One subsystem of AGORA2 Escherichia coli P02997067 6, a genome-scale metabolic model of Escherichia coli P02997067 6, version 2.01: 1144 reactions (part 2 of 5).

214. AM1c-glucuronide (cyclosporine) diffusion extracellular to periplasm
   AM1c-glucuronide (cyclosporine) [extracellular space] <-> AM1c-glucuronide (cyclosporine) [periplasm]

215. Glucuronate transport in via proton symport AM1c-glucuronide (cyclosporine), periplasmatic
   AM1c-glucuronide (cyclosporine) [periplasm] + H+ [periplasm] -> AM1c-glucuronide (cyclosporine) [cytosol] + H+ [cytosol]

216. N-(4-Hydroxyphenyl)Propanamide Glucuronide (AM5 Glucuronide) diffusion extracellular to periplasm
   N-(4-Hydroxyphenyl)Propanamide Glucuronide (AM5 Glucuronide) [extracellular space] <-> N-(4-Hydroxyphenyl)Propanamide Glucuronide (AM5 Glucuronide) [periplasm]

217. Glucuronate transport in via proton symport N-(4-Hydroxyphenyl)Propanamide Glucuronide (AM5 Glucuronide), periplasmatic
   N-(4-Hydroxyphenyl)Propanamide Glucuronide (AM5 Glucuronide) [periplasm] + H+ [periplasm] -> N-(4-Hydroxyphenyl)Propanamide Glucuronide (AM5 Glucuronide) [cytosol] + H+ [cytosol]

218. beta-glucuronidase reaction product export N-(4-Hydroxyphenyl)Propanamide (AM5), periplasmatic
   N-(4-Hydroxyphenyl)Propanamide (AM5) [cytosol] -> N-(4-Hydroxyphenyl)Propanamide (AM5) [periplasm]

219. N-(4-Hydroxyphenyl)Propanamide (AM5) diffusion extracellular to periplasm
   N-(4-Hydroxyphenyl)Propanamide (AM5) [extracellular space] <-> N-(4-Hydroxyphenyl)Propanamide (AM5) [periplasm]

220. Desmethylnoralfentanil Glucuronide (AM6 Glucuronide) diffusion extracellular to periplasm
   Desmethylnoralfentanil Glucuronide (AM6 Glucuronide) [extracellular space] <-> Desmethylnoralfentanil Glucuronide (AM6 Glucuronide) [periplasm]

221. Glucuronate transport in via proton symport Desmethylnoralfentanil Glucuronide (AM6 Glucuronide), periplasmatic
   Desmethylnoralfentanil Glucuronide (AM6 Glucuronide) [periplasm] + H+ [periplasm] -> Desmethylnoralfentanil Glucuronide (AM6 Glucuronide) [cytosol] + H+ [cytosol]

222. beta-glucuronidase reaction product export Desmethylnoralfentanil (AM6), periplasmatic
   Desmethylnoralfentanil (AM6) [cytosol] -> Desmethylnoralfentanil (AM6) [periplasm]

223. Desmethylnoralfentanil (AM6) diffusion extracellular to periplasm
   Desmethylnoralfentanil (AM6) [extracellular space] <-> Desmethylnoralfentanil (AM6) [periplasm]

224. Carboxylamiodarone Glucuronide (M19) diffusion extracellular to periplasm
   Carboxylamiodarone Glucuronide (M19) [extracellular space] <-> Carboxylamiodarone Glucuronide (M19) [periplasm]

225. Glucuronate transport in via proton symport Carboxylamiodarone Glucuronide (M19), periplasmatic
   Carboxylamiodarone Glucuronide (M19) [periplasm] + H+ [periplasm] -> Carboxylamiodarone Glucuronide (M19) [cytosol] + H+ [cytosol]

226. beta-glucuronidase reaction product export Carboxylamiodarone (M12), periplasmatic
   Carboxylamiodarone (M12) [cytosol] -> Carboxylamiodarone (M12) [periplasm]

227. Carboxylamiodarone (M12) diffusion extracellular to periplasm
   Carboxylamiodarone (M12) [extracellular space] <-> Carboxylamiodarone (M12) [periplasm]

228. Amiodarone Glucuronide (M16) diffusion extracellular to periplasm
   Amiodarone Glucuronide (M16) [extracellular space] <-> Amiodarone Glucuronide (M16) [periplasm]

229. Glucuronate transport in via proton symport Amiodarone Glucuronide (M16), periplasmatic
   Amiodarone Glucuronide (M16) [periplasm] + H+ [periplasm] -> Amiodarone Glucuronide (M16) [cytosol] + H+ [cytosol]

230. beta-glucuronidase reaction product export Amiodarone, periplasmatic
   Amiodarone [cytosol] -> Amiodarone [periplasm]

231. Amiodarone diffusion extracellular to periplasm
   Amiodarone [extracellular space] <-> Amiodarone [periplasm]

232. Amantadine M6 Glucuronide diffusion extracellular to periplasm
   Amantadine M6 Glucuronide [extracellular space] <-> Amantadine M6 Glucuronide [periplasm]

233. Glucuronate transport in via proton symport Amantadine M6 Glucuronide, periplasmatic
   Amantadine M6 Glucuronide [periplasm] + H+ [periplasm] -> Amantadine M6 Glucuronide [cytosol] + H+ [cytosol]

234. beta-glucuronidase reaction product export Oxidation Product Of M3 M6, periplasmatic
   Oxidation Product Of M3 M6 [cytosol] -> Oxidation Product Of M3 M6 [periplasm]

235. Oxidation Product Of M3 M6 diffusion extracellular to periplasm
   Oxidation Product Of M3 M6 [extracellular space] <-> Oxidation Product Of M3 M6 [periplasm]

236. 4-Aminobenzoylglycine Glucuronide diffusion extracellular to periplasm
   4-Aminobenzoylglycine Glucuronide [extracellular space] <-> 4-Aminobenzoylglycine Glucuronide [periplasm]

237. Glucuronate transport in via proton symport 4-Aminobenzoylglycine Glucuronide, periplasmatic
   4-Aminobenzoylglycine Glucuronide [periplasm] + H+ [periplasm] -> 4-Aminobenzoylglycine Glucuronide [cytosol] + H+ [cytosol]

238. beta-glucuronidase reaction product export 4-Aminobenzoylglycine, periplasmatic
   4-Aminobenzoylglycine [cytosol] -> 4-Aminobenzoylglycine [periplasm]

239. 4-Aminobenzoylglycine diffusion extracellular to periplasm
   4-Aminobenzoylglycine [extracellular space] <-> 4-Aminobenzoylglycine [periplasm]

240. 7-Amino Nitrozepam diffusion extracellular to periplasm
   7-Amino Nitrozepam [extracellular space] <-> 7-Amino Nitrozepam [periplasm]

241. L-arabinose diffusion extracellular to periplasm
   L-arabinose [extracellular space] <-> L-arabinose [periplasm]

242. L-arabinose transport via ABC system, periplasmatic, EC 3.6.3.17
   L-arabinose [periplasm] + ATP [cytosol] + H2O [cytosol] -> ADP [cytosol] + L-arabinose [cytosol] + H+ [cytosol] + phosphate [cytosol]

243. Arbutin diffusion extracellular to periplasm
   Arbutin [extracellular space] <-> Arbutin [periplasm]

244. arbutin transport via PEP:Pyr PTS, periplasmatic
   Arbutin [periplasm] + Phosphoenolpyruvate [cytosol] -> Arbutin 6-phosphate [cytosol] + Pyruvate [cytosol]

245. L-arginine diffusion extracellular to periplasm
   L-arginine [extracellular space] <-> L-arginine [periplasm]

246. Y+Lat2 Utilized Transport, periplasmatic
   L-arginine [periplasm] + Ornithine [cytosol] <-> L-arginine [cytosol] + Ornithine [periplasm]

247. ornithine transport via ABC system, periplasmatic, EC 3.6.3.21
   ATP [cytosol] + H2O [cytosol] + Ornithine [periplasm] -> ADP [cytosol] + H+ [cytosol] + Ornithine [cytosol] + phosphate [cytosol]

248. putrescine/ornithine antiporter, periplasmatic
   Ornithine [cytosol] + Putrescine [periplasm] <-> Ornithine [periplasm] + Putrescine [cytosol]

249. Ornithine diffusion extracellular to periplasm
   Ornithine [extracellular space] <-> Ornithine [periplasm]

250. putrescine excretion (cytosol to extracellular), periplasmatic
   Putrescine [cytosol] -> Putrescine [periplasm]

251. Putrescine-ABC transport, periplasmatic, EC 3.6.3.31
   ATP [cytosol] + H2O [cytosol] + Putrescine [periplasm] -> ADP [cytosol] + H+ [cytosol] + phosphate [cytosol] + Putrescine [cytosol]

252. putrescine transport in via proton symport, periplasmatic
   H+ [periplasm] + Putrescine [periplasm] -> H+ [cytosol] + Putrescine [cytosol]

253. Putrescine diffusion extracellular to periplasm
   Putrescine [extracellular space] <-> Putrescine [periplasm]

254. L-asparagine diffusion extracellular to periplasm
   L-asparagine [extracellular space] <-> L-asparagine [periplasm]

255. L-asparagine reversible transport via proton symport, periplasmatic
   L-asparagine [periplasm] + H+ [periplasm] <-> L-asparagine [cytosol] + H+ [cytosol]

256. arsenite diffusion extracellular to periplasm
   arsenite [extracellular space] <-> arsenite [periplasm]

257. arsenite transport via diffusion, periplasmatic
   arsenite [periplasm] <-> arsenite [cytosol]

258. arsenate diffusion extracellular to periplasm
   arsenate [extracellular space] <-> arsenate [periplasm]

259. Arsenate transport via permease, periplasmatic
   arsenate [periplasm] <-> arsenate [cytosol]

260. L-aspartate diffusion extracellular to periplasm
   L-aspartate [extracellular space] <-> L-aspartate [periplasm]

261. L-aspartate transport via ABC system, periplasmatic, EC 3.6.3.21
   L-aspartate [periplasm] + ATP [cytosol] + H2O [cytosol] -> ADP [cytosol] + L-aspartate [cytosol] + H+ [cytosol] + phosphate [cytosol]

262. Aspartate transport via proton symport (2 H) irreversible, periplasmatic
   L-aspartate [periplasm] + 2 H+ [periplasm] -> L-aspartate [cytosol] + 2 H+ [cytosol]

263. L-asparate transport via proton symport (3 H), periplasmatic
   L-aspartate [periplasm] + 3 H+ [periplasm] -> L-aspartate [cytosol] + 3 H+ [cytosol]

264. beta-glucuronidase reaction product export atorvastatin-acid, periplasmatic
   atorvastatin-acid [cytosol] -> atorvastatin-acid [periplasm]

265. atorvastatin-acid diffusion extracellular to periplasm
   atorvastatin-acid [extracellular space] <-> atorvastatin-acid [periplasm]

266. atorvastatin-acyl-glucuronide / G2 diffusion extracellular to periplasm
   atorvastatin-acyl-glucuronide / G2 [extracellular space] <-> atorvastatin-acyl-glucuronide / G2 [periplasm]

267. Glucuronate transport in via proton symport atorvastatin-acyl-glucuronide / G2, periplasmatic
   atorvastatin-acyl-glucuronide / G2 [periplasm] + H+ [periplasm] -> atorvastatin-acyl-glucuronide / G2 [cytosol] + H+ [cytosol]

268. atorvastatin-ether-glucuronide -G1 diffusion extracellular to periplasm
   atorvastatin-ether-glucuronide -G1 [extracellular space] <-> atorvastatin-ether-glucuronide -G1 [periplasm]

269. Glucuronate transport in via proton symport atorvastatin-ether-glucuronide -G1, periplasmatic
   atorvastatin-ether-glucuronide -G1 [periplasm] + H+ [periplasm] -> atorvastatin-ether-glucuronide -G1 [cytosol] + H+ [cytosol]

270. atorvastatin-lactone-ether-glucuronide / G3 diffusion extracellular to periplasm
   atorvastatin-lactone-ether-glucuronide / G3 [extracellular space] <-> atorvastatin-lactone-ether-glucuronide / G3 [periplasm]

271. Glucuronate transport in via proton symport atorvastatin-lactone-ether-glucuronide / G3, periplasmatic
   atorvastatin-lactone-ether-glucuronide / G3 [periplasm] + H+ [periplasm] -> atorvastatin-lactone-ether-glucuronide / G3 [cytosol] + H+ [cytosol]

272. beta-glucuronidase reaction product export atorvastatin-lactone, periplasmatic
   atorvastatin-lactone [cytosol] -> atorvastatin-lactone [periplasm]

273. atorvastatin-lactone diffusion extracellular to periplasm
   atorvastatin-lactone [extracellular space] <-> atorvastatin-lactone [periplasm]

274. Bis-(P-Hydroxy-Phenyl)-Pyridyl-2-Methane Glucuronide diffusion extracellular to periplasm
   Bis-(P-Hydroxy-Phenyl)-Pyridyl-2-Methane Glucuronide [extracellular space] <-> Bis-(P-Hydroxy-Phenyl)-Pyridyl-2-Methane Glucuronide [periplasm]

275. Glucuronate transport in via proton symport Bis-(P-Hydroxy-Phenyl)-Pyridyl-2-Methane Glucuronide, periplasmatic
   Bis-(P-Hydroxy-Phenyl)-Pyridyl-2-Methane Glucuronide [periplasm] + H+ [periplasm] -> Bis-(P-Hydroxy-Phenyl)-Pyridyl-2-Methane Glucuronide [cytosol] + H+ [cytosol]

276. beta-glucuronidase reaction product export (Bis-(P-Hydroxyphenyl)-Pyridyl-2-Methane, periplasmatic
   (Bis-(P-Hydroxyphenyl)-Pyridyl-2-Methane [cytosol] -> (Bis-(P-Hydroxyphenyl)-Pyridyl-2-Methane [periplasm]

277. (Bis-(P-Hydroxyphenyl)-Pyridyl-2-Methane diffusion extracellular to periplasm
   (Bis-(P-Hydroxyphenyl)-Pyridyl-2-Methane [extracellular space] <-> (Bis-(P-Hydroxyphenyl)-Pyridyl-2-Methane [periplasm]

278. beta-glucuronidase reaction product export BILR 355, periplasmatic
   BILR 355 [cytosol] -> BILR 355 [periplasm]

279. BILR 355 diffusion extracellular to periplasm
   BILR 355 [extracellular space] <-> BILR 355 [periplasm]

280. BILR M10 diffusion extracellular to periplasm
   BILR M10 [extracellular space] <-> BILR M10 [periplasm]

281. Glucuronate transport in via proton symport BILR M10, periplasmatic
   BILR M10 [periplasm] + H+ [periplasm] -> BILR M10 [cytosol] + H+ [cytosol]

282. BILR M12 diffusion extracellular to periplasm
   BILR M12 [extracellular space] <-> BILR M12 [periplasm]

283. Glucuronate transport in via proton symport BILR M12, periplasmatic
   BILR M12 [periplasm] + H+ [periplasm] -> BILR M12 [cytosol] + H+ [cytosol]

284. beta-glucuronidase reaction product export BILR M14, periplasmatic
   BILR M14 [cytosol] -> BILR M14 [periplasm]

285. BILR M14 diffusion extracellular to periplasm
   BILR M14 [extracellular space] <-> BILR M14 [periplasm]

286. BILR M15 diffusion extracellular to periplasm
   BILR M15 [extracellular space] <-> BILR M15 [periplasm]

287. Glucuronate transport in via proton symport BILR M15, periplasmatic
   BILR M15 [periplasm] + H+ [periplasm] -> BILR M15 [cytosol] + H+ [cytosol]

288. BILR M16 diffusion extracellular to periplasm
   BILR M16 [extracellular space] <-> BILR M16 [periplasm]

289. Glucuronate transport in via proton symport BILR M16, periplasmatic
   BILR M16 [periplasm] + H+ [periplasm] -> BILR M16 [cytosol] + H+ [cytosol]

290. beta-glucuronidase reaction product export BILR M7, periplasmatic
   BILR M7 [cytosol] -> BILR M7 [periplasm]

291. BILR M7 diffusion extracellular to periplasm
   BILR M7 [extracellular space] <-> BILR M7 [periplasm]

292. Bosentan Glucuronide diffusion extracellular to periplasm
   Bosentan Glucuronide [extracellular space] <-> Bosentan Glucuronide [periplasm]

293. Glucuronate transport in via proton symport Bosentan Glucuronide, periplasmatic
   Bosentan Glucuronide [periplasm] + H+ [periplasm] -> Bosentan Glucuronide [cytosol] + H+ [cytosol]

294. beta-glucuronidase reaction product export Bosentan, periplasmatic
   Bosentan [cytosol] -> Bosentan [periplasm]

295. Bosentan diffusion extracellular to periplasm
   Bosentan [extracellular space] <-> Bosentan [periplasm]

296. Biotin diffusion extracellular to periplasm
   Biotin [extracellular space] <-> Biotin [periplasm]

297. Biotin uptake via permease (reversible), periplasmatic
   Biotin [periplasm] <-> Biotin [cytosol]

298. butanesulfonate diffusion extracellular to periplasm
   butanesulfonate [extracellular space] <-> butanesulfonate [periplasm]

299. butanesulfonate transport via ABC system, periplasmatic
   ATP [cytosol] + butanesulfonate [periplasm] + H2O [cytosol] -> ADP [cytosol] + butanesulfonate [cytosol] + H+ [cytosol] + phosphate [cytosol]

300. Benzamide transport via proton symport, periplasm
   Benzamide [periplasm] + H+ [periplasm] <-> Benzamide [cytosol] + H+ [cytosol]

301. Benzoic Acid Glucuronide diffusion extracellular to periplasm
   Benzoic Acid Glucuronide [extracellular space] <-> Benzoic Acid Glucuronide [periplasm]

302. Glucuronate transport in via proton symport Benzoic Acid Glucuronide, periplasmatic
   Benzoic Acid Glucuronide [periplasm] + H+ [periplasm] -> Benzoic Acid Glucuronide [cytosol] + H+ [cytosol]

303. beta-glucuronidase reaction product export Benzoate, periplasmatic
   benzoate [cytosol] -> benzoate [periplasm]

304. benzoate diffusion extracellular to periplasm
   benzoate [extracellular space] <-> benzoate [periplasm]

305. chenodeoxycholate diffusion extracellular to periplasm
   chenodeoxycholate [extracellular space] <-> chenodeoxycholate [periplasm]

306. Bile acid transport, chenodeoxycholate, periplasmatic
   chenodeoxycholate [periplasm] + H+ [periplasm] <-> chenodeoxycholate [cytosol] + H+ [cytosol]

307. calcium(2+) diffusion extracellular to periplasm, EC 3.6.3.8
   calcium(2+) [extracellular space] <-> calcium(2+) [periplasm]

308. Calcium transport via proton antiport, irreversible, periplasmatic
   calcium(2+) [periplasm] + H+ [cytosol] -> calcium(2+) [cytosol] + H+ [periplasm]

309. S-carboxy ibuprofen glucuronide diffusion extracellular to periplasm
   S-carboxy ibuprofen glucuronide [extracellular space] <-> S-carboxy ibuprofen glucuronide [periplasm]

310. Glucuronate transport in via proton symport (in),S-carboxy ibuprofen glucuronide, periplasmatic
   S-carboxy ibuprofen glucuronide [periplasm] + H+ [periplasm] -> S-carboxy ibuprofen glucuronide [cytosol] + H+ [cytosol]

311. beta-glucuronidase reaction product export,S-carboxy ibuprofen, periplasmatic
   S-carboxy ibuprofen [cytosol] -> S-carboxy ibuprofen [periplasm]

312. S-carboxy ibuprofen diffusion extracellular to periplasm
   S-carboxy ibuprofen [extracellular space] <-> S-carboxy ibuprofen [periplasm]

313. Cob(I)alamin diffusion extracellular to periplasm
   Cob(I)alamin [extracellular space] <-> Cob(I)alamin [periplasm]

314. Cob(1)alamin transport via ABC system, periplasmatic, EC 3.6.3.33
   ATP [cytosol] + Cob(I)alamin [periplasm] + H2O [cytosol] -> ADP [cytosol] + Cob(I)alamin [cytosol] + H+ [cytosol] + phosphate [cytosol]

315. Cobalamin secretion, periplasmatic
   Cob(I)alamin [cytosol] -> Cob(I)alamin [periplasm]

316. Cob(II)alamin diffusion extracellular to periplasm
   Cob(II)alamin [extracellular space] <-> Cob(II)alamin [periplasm]

317. Cob(II)alamin transport via ABC system, periplasmatic
   ATP [cytosol] + Cob(II)alamin [periplasm] + H2O [cytosol] -> ADP [cytosol] + Cob(II)alamin [cytosol] + H+ [cytosol] + phosphate [cytosol]

318. Carbamazepine Glucuronide diffusion extracellular to periplasm
   Carbamazepine Glucuronide [extracellular space] <-> Carbamazepine Glucuronide [periplasm]

319. Glucuronate transport in via proton symport Carbamazepine Glucuronide, periplasmatic
   Carbamazepine Glucuronide [periplasm] + H+ [periplasm] -> Carbamazepine Glucuronide [cytosol] + H+ [cytosol]

320. beta-glucuronidase reaction product export Carbamazepine, periplasmatic
   Carbamazepine [cytosol] -> Carbamazepine [periplasm]

321. Carbamazepine diffusion extracellular to periplasm
   Carbamazepine [extracellular space] <-> Carbamazepine [periplasm]

322. cadmium transport out via ABC system, periplasmatic
   ATP [cytosol] + Cadmium [cytosol] + H2O [cytosol] -> ADP [cytosol] + Cadmium [periplasm] + H+ [cytosol] + phosphate [cytosol]

323. Cadmium diffusion extracellular to periplasm
   Cadmium [extracellular space] <-> Cadmium [periplasm]

324. CD6168 Glucuronide diffusion extracellular to periplasm
   CD6168 Glucuronide [extracellular space] <-> CD6168 Glucuronide [periplasm]

325. Glucuronate transport in via proton symport CD6168 Glucuronide, periplasmatic
   CD6168 Glucuronide [periplasm] + H+ [periplasm] -> CD6168 Glucuronide [cytosol] + H+ [cytosol]

326. beta-glucuronidase reaction product export CD6168, periplasmatic
   CD6168 [cytosol] -> CD6168 [periplasm]

327. CD6168 diffusion extracellular to periplasm
   CD6168 [extracellular space] <-> CD6168 [periplasm]

328. cellobiose diffusion extracellular to periplasm
   cellobiose [extracellular space] <-> cellobiose [periplasm]

329. cellobiose transport via PEPPyr PTS, periplasmatic
   cellobiose [periplasm] + Phosphoenolpyruvate [cytosol] -> 6-Phospho-beta-D-glucosyl-(1,4)-D-glucose [cytosol] + Pyruvate [cytosol]

330. L-cysteinylglycine diffusion extracellular to periplasm
   L-cysteinylglycine [extracellular space] <-> L-cysteinylglycine [periplasm]

331. L-cysteinylglycine transport via ABC system, periplasmatic
   ATP [cytosol] + L-cysteinylglycine [periplasm] + H2O [cytosol] -> ADP [cytosol] + L-cysteinylglycine [cytosol] + H+ [cytosol] + phosphate [cytosol]

332. Chloramphenicol 3-Glucuronide diffusion extracellular to periplasm
   Chloramphenicol 3-Glucuronide [extracellular space] <-> Chloramphenicol 3-Glucuronide [periplasm]

333. Glucuronate transport in via proton symport Chloramphenicol 3-Glucuronide, periplasmatic
   Chloramphenicol 3-Glucuronide [periplasm] + H+ [periplasm] -> Chloramphenicol 3-Glucuronide [cytosol] + H+ [cytosol]

334. beta-glucuronidase reaction product export Chloramphenicol, periplasmatic
   Chloramphenicol [cytosol] -> Chloramphenicol [periplasm]

335. Chloramphenicol diffusion extracellular to periplasm
   Chloramphenicol [extracellular space] <-> Chloramphenicol [periplasm]

336. Cholate diffusion extracellular to periplasm
   Cholate [extracellular space] <-> Cholate [periplasm]

337. Bile acid transport, cholate, periplasmatic
   Cholate [periplasm] + H+ [periplasm] <-> Cholate [cytosol] + H+ [cytosol]

338. Choline diffusion extracellular to periplasm
   Choline [extracellular space] <-> Choline [periplasm]

339. choline transport via proton symport, reversible, periplasmatic
   Choline [periplasm] + H+ [periplasm] <-> Choline [cytosol] + H+ [cytosol]

340. Citrate diffusion extracellular to periplasm
   Citrate [extracellular space] <-> Citrate [periplasm]

341. Citrate transport via succinate antiport, periplasmatic
   Citrate [periplasm] + Succinate [cytosol] <-> Citrate [cytosol] + Succinate [periplasm]

342. succinate transport via proton symport (2 H), periplasmatic
   2 H+ [periplasm] + Succinate [periplasm] -> 2 H+ [cytosol] + Succinate [cytosol]

343. Succinate transport via diffusion, periplasmatic
   Succinate [cytosol] <-> Succinate [periplasm]

344. Succintate transport via proton symport (3 H), periplasmatic
   3 H+ [periplasm] + Succinate [periplasm] -> 3 H+ [cytosol] + Succinate [cytosol]

345. Succinate diffusion extracellular to periplasm
   Succinate [extracellular space] <-> Succinate [periplasm]

346. Carboxycelecoxib Glucuronide diffusion extracellular to periplasm
   Carboxycelecoxib Glucuronide [extracellular space] <-> Carboxycelecoxib Glucuronide [periplasm]

347. Glucuronate transport in via proton symport Carboxycelecoxib Glucuronide, periplasmatic
   Carboxycelecoxib Glucuronide [periplasm] + H+ [periplasm] -> Carboxycelecoxib Glucuronide [cytosol] + H+ [cytosol]

348. beta-glucuronidase reaction product export Carboxycelecoxib, periplasmatic
   Carboxycelecoxib [cytosol] -> Carboxycelecoxib [periplasm]

349. Carboxycelecoxib diffusion extracellular to periplasm
   Carboxycelecoxib [extracellular space] <-> Carboxycelecoxib [periplasm]

350. Celecoxib Glucuronide diffusion extracellular to periplasm
   Celecoxib Glucuronide [extracellular space] <-> Celecoxib Glucuronide [periplasm]

351. Glucuronate transport in via proton symport Celecoxib Glucuronide, periplasmatic
   Celecoxib Glucuronide [periplasm] + H+ [periplasm] -> Celecoxib Glucuronide [cytosol] + H+ [cytosol]

352. beta-glucuronidase reaction product export Celecoxib, periplasmatic
   Celecoxib [cytosol] -> Celecoxib [periplasm]

353. Celecoxib diffusion extracellular to periplasm
   Celecoxib [extracellular space] <-> Celecoxib [periplasm]

354. beta-glucuronidase reaction product export Clopidogrel Carboxylic Acid, periplasmatic
   Clopidogrel Carboxylic Acid [cytosol] -> Clopidogrel Carboxylic Acid [periplasm]

355. Clopidogrel Carboxylic Acid diffusion extracellular to periplasm
   Clopidogrel Carboxylic Acid [extracellular space] <-> Clopidogrel Carboxylic Acid [periplasm]

356. Clopidogrel Acyl-Beta-D-Glucuronide diffusion extracellular to periplasm
   Clopidogrel Acyl-Beta-D-Glucuronide [extracellular space] <-> Clopidogrel Acyl-Beta-D-Glucuronide [periplasm]

357. Glucuronate transport in via proton symport Clopidogrel Acyl-Beta-D-Glucuronide, periplasmatic
   Clopidogrel Acyl-Beta-D-Glucuronide [periplasm] + H+ [periplasm] -> Clopidogrel Acyl-Beta-D-Glucuronide [cytosol] + H+ [cytosol]

358. Chloride diffusion extracellular to periplasm
   Chloride [extracellular space] <-> Chloride [periplasm]

359. Major Facilitator(MFS) TCDB:2.A.1.14.6, periplasmatic
   Chloride [periplasm] <-> Chloride [cytosol]

360. carbon dioxide diffusion extracellular to periplasm
   CO2 [extracellular space] <-> CO2 [periplasm]

361. CO2 Transporter via Diffusion, periplasmatic
   CO2 [periplasm] <-> CO2 [cytosol]

362. Co2+ diffusion extracellular to periplasm
   Co2+ [extracellular space] <-> Co2+ [periplasm]

363. cobalt transport in/out via permease (no H+), periplasmatic
   Co2+ [cytosol] <-> Co2+ [periplasm]

364. L-Carnitine diffusion extracellular to periplasm
   L-Carnitine [extracellular space] <-> L-Carnitine [periplasm]

365. Carnitine/butyrobetaine antiporter, periplasmatic
   L-Carnitine [periplasm] + gamma-butyrobetaine [cytosol] <-> L-Carnitine [cytosol] + gamma-butyrobetaine [periplasm]

366. gamma-butyrobetaine diffusion extracellular to periplasm
   gamma-butyrobetaine [extracellular space] <-> gamma-butyrobetaine [periplasm]

367. beta-glucuronidase reaction product export cerivastatin-M1, periplasmatic
   cerivastatin-M1 [cytosol] -> cerivastatin-M1 [periplasm]

368. cerivastatin-M1 diffusion extracellular to periplasm
   cerivastatin-M1 [extracellular space] <-> cerivastatin-M1 [periplasm]

369. beta-glucuronidase reaction product export cerivastatin-M23, periplasmatic
   cerivastatin-M23 [cytosol] -> cerivastatin-M23 [periplasm]

370. cerivastatin-M23 diffusion extracellular to periplasm
   cerivastatin-M23 [extracellular space] <-> cerivastatin-M23 [periplasm]

371. cytosine diffusion extracellular to periplasm
   cytosine [extracellular space] <-> cytosine [periplasm]

372. cytosine transport in via proton symport, periplasmatic
   cytosine [periplasm] + H+ [periplasm] -> cytosine [cytosol] + H+ [cytosol]

373. crotonobetaine diffusion extracellular to periplasm
   crotonobetaine [extracellular space] <-> crotonobetaine [periplasm]

374. Crotonobetaine transport, periplasmatic
   crotonobetaine [cytosol] -> crotonobetaine [periplasm]

375. Cu2+ diffusion extracellular to periplasm
   Cu2+ [extracellular space] <-> Cu2+ [periplasm]

376. Copper transport via ABC system, periplasmatic
   ATP [cytosol] + Cu2+ [periplasm] + H2O [cytosol] -> ADP [cytosol] + Cu2+ [cytosol] + H+ [cytosol] + phosphate [cytosol]

377. Copper export via ATPase, periplasmatic
   ATP [cytosol] + Cu2+ [cytosol] + H2O [cytosol] -> ADP [cytosol] + Cu2+ [periplasm] + H+ [cytosol] + phosphate [cytosol]

378. cerivastatin-M1-glucuronide diffusion extracellular to periplasm
   cerivastatin-M1-glucuronide [extracellular space] <-> cerivastatin-M1-glucuronide [periplasm]

379. Glucuronate transport in via proton symport cerivastatin-M1-glucuronide, periplasmatic
   cerivastatin-M1-glucuronide [periplasm] + H+ [periplasm] -> cerivastatin-M1-glucuronide [cytosol] + H+ [cytosol]

380. cerivastatin-M23-glucuronide diffusion extracellular to periplasm
   cerivastatin-M23-glucuronide [extracellular space] <-> cerivastatin-M23-glucuronide [periplasm]

381. Glucuronate transport in via proton symport cerivastatin-M23-glucuronide, periplasmatic
   cerivastatin-M23-glucuronide [periplasm] + H+ [periplasm] -> cerivastatin-M23-glucuronide [cytosol] + H+ [cytosol]

382. Cyanate diffusion extracellular to periplasm
   Cyanate [extracellular space] <-> Cyanate [periplasm]

383. Cyanate transport via proton symport, periplasmatic
   Cyanate [periplasm] + H+ [periplasm] -> Cyanate [cytosol] + H+ [cytosol]

384. Cytidine diffusion extracellular to periplasm
   Cytidine [extracellular space] <-> Cytidine [periplasm]

385. cytidine transport in via proton symport, periplasmatic
   Cytidine [periplasm] + H+ [periplasm] -> Cytidine [cytosol] + H+ [cytosol]

386. Cytidine Transport in via Sodium Symport, periplasmatic
   Cytidine [periplasm] + Sodium [periplasm] -> Cytidine [cytosol] + Sodium [cytosol]

387. Clonazepam diffusion extracellular to periplasm
   Clonazepam [extracellular space] <-> Clonazepam [periplasm]

388. Deaminated Amiodarone Glucuronide (M14) diffusion extracellular to periplasm
   Deaminated Amiodarone Glucuronide (M14) [extracellular space] <-> Deaminated Amiodarone Glucuronide (M14) [periplasm]

389. Glucuronate transport in via proton symport Deaminated Amiodarone Glucuronide (M14), periplasmatic
   Deaminated Amiodarone Glucuronide (M14) [periplasm] + H+ [periplasm] -> Deaminated Amiodarone Glucuronide (M14) [cytosol] + H+ [cytosol]

390. beta-glucuronidase reaction product export Deaminated Amiodarone (M5), periplasmatic
   Deaminated Amiodarone (M5) [cytosol] -> Deaminated Amiodarone (M5) [periplasm]

391. Deaminated Amiodarone (M5) diffusion extracellular to periplasm
   Deaminated Amiodarone (M5) [extracellular space] <-> Deaminated Amiodarone (M5) [periplasm]

392. 2-deoxyadenosine diffusion extracellular to periplasm
   2-deoxyadenosine [extracellular space] <-> 2-deoxyadenosine [periplasm]

393. deoxyadenosine transport in via proton symport reversible, periplasmatic
   2-deoxyadenosine [periplasm] + H+ [periplasm] <-> 2-deoxyadenosine [cytosol] + H+ [cytosol]

394. Diclofenac Acyl Glucuronide diffusion extracellular to periplasm
   Diclofenac Acyl Glucuronide [extracellular space] <-> Diclofenac Acyl Glucuronide [periplasm]

395. Glucuronate transport in via proton symport Diclofenac Acyl Glucuronide, periplasmatic
   Diclofenac Acyl Glucuronide [periplasm] + H+ [periplasm] -> Diclofenac Acyl Glucuronide [cytosol] + H+ [cytosol]

396. beta-glucuronidase reaction product export Diclofenac, periplasmatic
   Diclofenac [cytosol] -> Diclofenac [periplasm]

397. Diclofenac diffusion extracellular to periplasm
   Diclofenac [extracellular space] <-> Diclofenac [periplasm]

398. Deoxycytidine diffusion extracellular to periplasm
   Deoxycytidine [extracellular space] <-> Deoxycytidine [periplasm]

399. deoxycytidine transport in via proton symport reversible, periplasmatic
   Deoxycytidine [periplasm] + H+ [periplasm] <-> Deoxycytidine [cytosol] + H+ [cytosol]

400. Di-N-Desethylamiodarone Glucuronide Conjugate (DDEA_Glc)  diffusion extracellular to periplasm
   Di-N-Desethylamiodarone Glucuronide Conjugate (DDEA_Glc) [extracellular space] <-> Di-N-Desethylamiodarone Glucuronide Conjugate (DDEA_Glc) [periplasm]

401. Glucuronate transport in via proton symport Di-N-Desethylamiodarone Glucuronide Conjugate (DDEA_Glc), periplasmatic
   Di-N-Desethylamiodarone Glucuronide Conjugate (DDEA_Glc) [periplasm] + H+ [periplasm] -> Di-N-Desethylamiodarone Glucuronide Conjugate (DDEA_Glc) [cytosol] + H+ [cytosol]

402. beta-glucuronidase reaction product export Di-N-Desethylamiodarone (DDEA), periplasmatic
   Di-N-Desethylamiodarone (DDEA) [cytosol] -> Di-N-Desethylamiodarone (DDEA) [periplasm]

403. Di-N-Desethylamiodarone (DDEA)  diffusion extracellular to periplasm
   Di-N-Desethylamiodarone (DDEA) [extracellular space] <-> Di-N-Desethylamiodarone (DDEA) [periplasm]

404. Desmethylastemozole Glucuronide diffusion extracellular to periplasm
   Desmethylastemozole Glucuronide [extracellular space] <-> Desmethylastemozole Glucuronide [periplasm]

405. Glucuronate transport in via proton symport Desmethylastemozole Glucuronide, periplasmatic
   Desmethylastemozole Glucuronide [periplasm] + H+ [periplasm] -> Desmethylastemozole Glucuronide [cytosol] + H+ [cytosol]

406. beta-glucuronidase reaction product export Desmethylastemizole, periplasmatic
   Desmethylastemizole [cytosol] -> Desmethylastemizole [periplasm]

407. Desmethylastemizole diffusion extracellular to periplasm
   Desmethylastemizole [extracellular space] <-> Desmethylastemizole [periplasm]

408. Gemcitabine diffusion extracellular to periplasm
   Gemcitabine [extracellular space] <-> Gemcitabine [periplasm]

409. Cytidine Deaminase (Gemcitabine), periplasmatic
   Gemcitabine + H2O + H+ -> 2,2-Difluorodeoxyuridine + Ammonium  (periplasm)

410. 2,2-Difluorodeoxyuridine diffusion extracellular to periplasm
   2,2-Difluorodeoxyuridine [extracellular space] <-> 2,2-Difluorodeoxyuridine [periplasm]

411. Deoxyguanosine diffusion extracellular to periplasm
   Deoxyguanosine [extracellular space] <-> Deoxyguanosine [periplasm]

412. deoxyguanosine transport in via proton symport, periplasmatic
   Deoxyguanosine [periplasm] + H+ [periplasm] -> Deoxyguanosine [cytosol] + H+ [cytosol]

413. 5,6-Dihydro-5-fluorouracil diffusion extracellular to periplasm
   5,6-Dihydro-5-fluorouracil [extracellular space] <-> 5,6-Dihydro-5-fluorouracil [periplasm]

414. 5,6-Dihydro 5-Fluoro Uracil Transport via Faciliated Diffusion, periplasmatic
   5,6-Dihydro-5-fluorouracil [periplasm] <-> 5,6-Dihydro-5-fluorouracil [cytosol]

415. 2,3-dihydroxicinnamic acid diffusion extracellular to periplasm
   2,3-dihydroxicinnamic acid [extracellular space] <-> 2,3-dihydroxicinnamic acid [periplasm]

416. 2,3-dihydroxicinnamic acid transport in via proton symport reversible, periplasmatic
   2,3-dihydroxicinnamic acid [periplasm] + H+ [periplasm] <-> 2,3-dihydroxicinnamic acid [cytosol] + H+ [cytosol]

417. 3-(2,3-Dihydroxyphenyl)propanoate diffusion extracellular to periplasm
   3-(2,3-Dihydroxyphenyl)propanoate [extracellular space] <-> 3-(2,3-Dihydroxyphenyl)propanoate [periplasm]

418. 3-(2,3-Dihydroxyphenyl)propanoate transport in via proton symport reversible, periplasmatic
   3-(2,3-Dihydroxyphenyl)propanoate [periplasm] + H+ [periplasm] <-> 3-(2,3-Dihydroxyphenyl)propanoate [cytosol] + H+ [cytosol]

419. Digoxin 16-Glucuronide diffusion extracellular to periplasm
   Digoxin 16-Glucuronide [extracellular space] <-> Digoxin 16-Glucuronide [periplasm]

420. Glucuronate transport in via proton symport Digoxin 16-Glucuronide, periplasmatic
   Digoxin 16-Glucuronide [periplasm] + H+ [periplasm] -> Digoxin 16-Glucuronide [cytosol] + H+ [cytosol]

421. beta-glucuronidase reaction product export Digoxin, periplasmatic
   Digoxin [cytosol] -> Digoxin [periplasm]

422. Digoxin diffusion extracellular to periplasm
   Digoxin [extracellular space] <-> Digoxin [periplasm]

423. Deoxyinosine diffusion extracellular to periplasm
   Deoxyinosine [extracellular space] <-> Deoxyinosine [periplasm]

424. deoxyinosine transport in via proton symport, periplasmatic
   Deoxyinosine [periplasm] + H+ [periplasm] -> Deoxyinosine [cytosol] + H+ [cytosol]

425. Deleobuvir Glucuronide diffusion extracellular to periplasm
   Deleobuvir Glucuronide [extracellular space] <-> Deleobuvir Glucuronide [periplasm]

426. Glucuronate transport in via proton symport Deleobuvir Glucuronide, periplasmatic
   Deleobuvir Glucuronide [periplasm] + H+ [periplasm] -> Deleobuvir Glucuronide [cytosol] + H+ [cytosol]

427. beta-glucuronidase reaction product export Deleobuvir, periplasmatic
   Deleobuvir [cytosol] -> Deleobuvir [periplasm]

428. Deleobuvir diffusion extracellular to periplasm
   Deleobuvir [extracellular space] <-> Deleobuvir [periplasm]

429. Dimethylamine diffusion extracellular to periplasm
   Dimethylamine [extracellular space] <-> Dimethylamine [periplasm]

430. Dimethylamine transport via proton symport, reversible, periplasmatic
   Dimethylamine [periplasm] + H+ [periplasm] <-> Dimethylamine [cytosol] + H+ [cytosol]

431. Dimethyl sulfoxide diffusion extracellular to periplasm
   Dimethyl sulfoxide [extracellular space] <-> Dimethyl sulfoxide [periplasm]

432. Dimethyl sulfide diffusion extracellular to periplasm
   Dimethyl sulfide [extracellular space] <-> Dimethyl sulfide [periplasm]

433. beta-glucuronidase reaction product export 5-O-Desmethyl Donepezil, periplasmatic
   5-O-Desmethyl Donepezil [cytosol] -> 5-O-Desmethyl Donepezil [periplasm]

434. 5-O-Desmethyl Donepezil diffusion extracellular to periplasm
   5-O-Desmethyl Donepezil [extracellular space] <-> 5-O-Desmethyl Donepezil [periplasm]

435. beta-glucuronidase reaction product export 6-O-Desmethyldonepezil, periplasmatic
   6-O-Desmethyldonepezil [cytosol] -> 6-O-Desmethyldonepezil [periplasm]

436. 6-O-Desmethyldonepezil diffusion extracellular to periplasm
   6-O-Desmethyldonepezil [extracellular space] <-> 6-O-Desmethyldonepezil [periplasm]

437. Donepezil Metabolite M11 diffusion extracellular to periplasm
   Donepezil Metabolite M11 [extracellular space] <-> Donepezil Metabolite M11 [periplasm]

438. Glucuronate transport in via proton symport Donepezil Metabolite M11, periplasmatic
   Donepezil Metabolite M11 [periplasm] + H+ [periplasm] -> Donepezil Metabolite M11 [cytosol] + H+ [cytosol]

439. Donepezil Metabolite M12 diffusion extracellular to periplasm
   Donepezil Metabolite M12 [extracellular space] <-> Donepezil Metabolite M12 [periplasm]

440. Glucuronate transport in via proton symport Donepezil Metabolite M12, periplasmatic
   Donepezil Metabolite M12 [periplasm] + H+ [periplasm] -> Donepezil Metabolite M12 [cytosol] + H+ [cytosol]

441. Donepezil Metabolite M13 diffusion extracellular to periplasm
   Donepezil Metabolite M13 [extracellular space] <-> Donepezil Metabolite M13 [periplasm]

442. Glucuronate transport in via proton symport Donepezil Metabolite M13, periplasmatic
   Donepezil Metabolite M13 [periplasm] + H+ [periplasm] -> Donepezil Metabolite M13 [cytosol] + H+ [cytosol]

443. Donepezil Metabolite M14 diffusion extracellular to periplasm
   Donepezil Metabolite M14 [extracellular space] <-> Donepezil Metabolite M14 [periplasm]

444. Glucuronate transport in via proton symport Donepezil Metabolite M14, periplasmatic
   Donepezil Metabolite M14 [periplasm] + H+ [periplasm] -> Donepezil Metabolite M14 [cytosol] + H+ [cytosol]

445. beta-glucuronidase reaction product export Donepezil Metabolite M9, periplasmatic
   Donepezil Metabolite M9 [cytosol] -> Donepezil Metabolite M9 [periplasm]

446. Donepezil Metabolite M9 diffusion extracellular to periplasm
   Donepezil Metabolite M9 [extracellular space] <-> Donepezil Metabolite M9 [periplasm]

447. Etravarine Dihydroxylated Glucuronide diffusion extracellular to periplasm
   Etravarine Dihydroxylated Glucuronide [extracellular space] <-> Etravarine Dihydroxylated Glucuronide [periplasm]

448. Glucuronate transport in via proton symport Etravarine Dihydroxylated Glucuronide, periplasmatic
   Etravarine Dihydroxylated Glucuronide [periplasm] + H+ [periplasm] -> Etravarine Dihydroxylated Glucuronide [cytosol] + H+ [cytosol]

449. beta-glucuronidase reaction product export Etravarine Dihydroxylated (M4  M5  M6), periplasmatic
   Etravarine Dihydroxylated (M4, M5, M6) [cytosol] -> Etravarine Dihydroxylated (M4, M5, M6) [periplasm]

Subsystem: Transport, periplasmatic